One subsystem of AGORA2 Escherichia coli O104 H4 str 11 4632 C3, a genome-scale metabolic model of Escherichia coli O104 H4 str 11 4632 C3, version 2.01: 4 reactions and 9 genes.

reaction | equation | compartment | EC | gene rule | PMID
geranyl-diphosphate diphosphate-lyase [(3R)-linalool-forming] | Geranyl diphosphate + H2O <=> (3R)-Linalool + Diphosphate | cytosol | - | WP_001386685.1 or EUMG_RS04435 | -
geranial:NAD+ oxidoreductase | H2O + NAD+ + trans-Citral <=> Geranic acid + 2 H+ + NADH | cytosol | - | WP_001289162.1 or EUMG_RS14760 or WP_000799956.1 | -
3-hydroxy-5-methylhex-4-enoyl-CoA:NAD+ oxidoreductase | 3-Hydroxy-5-methylhex-4-enoyl-CoA + NAD+ <=> 5-Methyl-3-oxo-4-hexenoyl-CoA + H+ + NADH | cytosol | - | EUMG_RS20525 or EUMG_RS12290 | -
3-hydroxy-3-(4-methylpent-3-en-1-yl)glutaryl-CoA acetate-lyase | 3-Hydroxy-3-(4-methylpent-3-en-1-yl)glutaryl-CoA <=> 7-Methyl-3-oxo-6-octenoyl-CoA + Acetate | cytosol | - | WP_000224714.1 or EUMG_RS15735 | -

Genes: WP_001386685.1, EUMG_RS04435, WP_001289162.1, EUMG_RS14760, WP_000799956.1, EUMG_RS20525, EUMG_RS12290, WP_000224714.1, EUMG_RS15735

Subsystem: Geraniol degradation